Metabolic pathways - Spirosoma aureum (part 5 of 8)
KEGG pathway spib01100
Organism: Spirosoma aureum (Prokaryotes > Bacteria > Bacteroidota > Spirosoma)
Genes are placed on KEGG's reference pathway by orthology. The organism may not use every step.

Polyamine biosynthesis, arginine => agmatine => putrescine => spermidine (module M00133, partly present):
Step 4: S-Adenosylmethioninamine + Putrescine <=> Spermidine. S-Adenosylmethioninamine + Putrescine <=> 5'-Methylthioadenosine + Spermidine (R01920, EC 2.5.1.16). Catalysed by spermidine synthase: G8759_20455.

C1-unit interconversion, prokaryotes (module M00140, partly present):
Step 1: Tetrahydrofolate <=> 5,10-Methylenetetrahydrofolate. 5,10-Methylenetetrahydrofolate + Glycine + H2O <=> Tetrahydrofolate + L-Serine (R00945, EC 2.1.2.1). Catalysed by glycine hydroxymethyltransferase: G8759_04775.
Step 2: 5,10-Methylenetetrahydrofolate <=> 5,10-Methenyltetrahydrofolate. 5,10-Methylenetetrahydrofolate + NADP+ <=> 5,10-Methenyltetrahydrofolate + NADPH (R01220, EC 1.5.1.5). Catalysed by methylenetetrahydrofolate dehydrogenase (NADP+) / methenyltetrahydrofolate cyclohydrolase: G8759_15770.
Step 3: 5,10-Methenyltetrahydrofolate <=> 10-Formyltetrahydrofolate. 5,10-Methenyltetrahydrofolate + H2O <=> 10-Formyltetrahydrofolate + H+ (R01655, EC 3.5.4.9). Catalysed by methylenetetrahydrofolate dehydrogenase (NADP+) / methenyltetrahydrofolate cyclohydrolase: G8759_15770.
Step 4: 10-Formyltetrahydrofolate <=> Tetrahydrofolate. Reaction R00943. No gene is listed for this step.

Propanoyl-CoA metabolism, propanoyl-CoA => succinyl-CoA (module M00741, partly present):
Step 1: Propanoyl-CoA <=> (S)-Methylmalonyl-CoA. ATP + Propanoyl-CoA + HCO3- <=> ADP + Orthophosphate + (S)-Methylmalonyl-CoA (R01859, EC 6.4.1.3). Catalysed by propionyl-CoA carboxylase beta subunit: G8759_19475.
Step 2: (S)-Methylmalonyl-CoA <=> (R)-Methylmalonyl-CoA. (R)-Methylmalonyl-CoA <=> (S)-Methylmalonyl-CoA (R02765, EC 5.1.99.1). Catalysed by methylmalonyl-CoA/ethylmalonyl-CoA epimerase: mce (G8759_26930).
Step 3: (R)-Methylmalonyl-CoA <=> Succinyl-CoA (R00833, EC 5.4.99.2). Catalysed by methylmalonyl-CoA mutase: scpA (G8759_06450), G8759_06455.

Galactose degradation, Leloir pathway, galactose => alpha-D-glucose-1P (module M00632, partly present):
Step 1: D-Galactose <=> alpha-D-Galactose (R10619, EC 5.1.3.3). Catalysed by aldose 1-epimerase: G8759_04630, G8759_07465, G8759_09340.
Step 2: alpha-D-Galactose <=> alpha-D-Galactose 1-phosphate. ATP + alpha-D-Galactose <=> ADP + alpha-D-Galactose 1-phosphate (R01092, EC 2.7.1.6). Catalysed by galactokinase: galK (G8759_07570), G8759_17225, G8759_23210.
Step 3: alpha-D-Galactose 1-phosphate + UDP-glucose <=> UDP-alpha-D-galactose + D-Glucose 1-phosphate. Reaction R00955. No gene is listed for this step.
Step 4: UDP-alpha-D-galactose <=> UDP-glucose. UDP-glucose <=> UDP-alpha-D-galactose (R00291, EC 5.1.3.2). Catalysed by UDP-glucose 4-epimerase: galE (G8759_33920).

Betaine degradation, bacteria, betaine => pyruvate (module M00975, partly present):
Step 1: Betaine <=> N,N-Dimethylglycine. Reaction R13016. No gene is listed for this step.
Step 2: N,N-Dimethylglycine <=> Sarcosine. Reaction R01564 or R01565 or R13028. No gene is listed for this step.
Step 3: Sarcosine <=> Glycine. Sarcosine + H2O + Oxygen <=> Glycine + Formaldehyde + Hydrogen peroxide (R00610, EC 1.5.3.1). Catalysed by sarcosine oxidase: solA (G8759_25585).
Step 4: Glycine <=> L-Serine. Reaction R00945 (G8759_04775), as in step 1 of module M00140.
Step 5: L-Serine <=> Pyruvate. L-Serine <=> Pyruvate + Ammonia (R00220, EC 4.3.1.17, 4.3.1.19). Catalysed by L-serine dehydratase: G8759_29220; threonine dehydratase: ilvA (G8759_02650).

GDP-DDmanHep biosynthesis, sedoheptulose-7P => GDP-DDmanHep (module M01028, partly present):
Step 1: Sedoheptulose 7-phosphate <=> D-glycero-alpha-D-manno-Heptose 7-phosphate (R09769, EC 5.3.1.28). Catalysed by D-sedoheptulose 7-phosphate isomerase: lpcA, G8759_10335.
Step 2: D-glycero-alpha-D-manno-Heptose 7-phosphate <=> D-glycero-alpha-D-manno-Heptose 1,7-bisphosphate. D-glycero-alpha-D-manno-Heptose 7-phosphate + ATP <=> D-glycero-alpha-D-manno-Heptose 1,7-bisphosphate + ADP (R09770, EC 2.7.1.168). Catalysed by D-glycero-alpha-D-manno-heptose-7-phosphate kinase: G8759_34665.
Step 3: D-glycero-alpha-D-manno-Heptose 1,7-bisphosphate <=> D-glycero-alpha-D-manno-Heptose 1-phosphate. D-glycero-alpha-D-manno-Heptose 1,7-bisphosphate + H2O <=> D-glycero-alpha-D-manno-Heptose 1-phosphate + Orthophosphate (R09771, EC 3.1.3.83). Catalysed by D-glycero-D-manno-heptose 1,7-bisphosphate phosphatase: G8759_01880.
Step 4: D-glycero-alpha-D-manno-Heptose 1-phosphate <=> GDP-D-glycero-alpha-D-manno-heptose. Reaction R09772. No gene is listed for this step.

CMP-Pse5Ac7Ac biosynthesis, UDP-GlcNAc => CMP-Pse5Ac7Ac (module M01007, partly present):
Step 1: UDP-N-acetyl-alpha-D-glucosamine <=> UDP-2-acetamido-2,6-dideoxy-beta-L-arabino-hexos-4-ulose. UDP-N-acetyl-alpha-D-glucosamine <=> UDP-2-acetamido-2,6-dideoxy-beta-L-arabino-hexos-4-ulose + H2O (R09697, EC 4.2.1.115). Catalysed by UDP-N-acetylglucosamine 4,6-dehydratase: pseB (G8759_29025).
Step 2: UDP-2-acetamido-2,6-dideoxy-beta-L-arabino-hexos-4-ulose <=> UDP-4-amino-4,6-dideoxy-N-acetyl-beta-L-altrosamine. Reaction R09825. No gene is listed for this step.
Step 3: UDP-4-amino-4,6-dideoxy-N-acetyl-beta-L-altrosamine <=> UDP-2,4-bis(acetamido)-2,4,6-trideoxy-beta-L-altropyranose. Reaction R09842. No gene is listed for this step.
Step 4: UDP-2,4-bis(acetamido)-2,4,6-trideoxy-beta-L-altropyranose <=> 2,4-Bis(acetamido)-2,4,6-trideoxy-beta-L-altropyranose. UDP-2,4-bis(acetamido)-2,4,6-trideoxy-beta-L-altropyranose + H2O <=> 2,4-Bis(acetamido)-2,4,6-trideoxy-beta-L-altropyranose + UDP (R09834, EC 3.6.1.57). Catalysed by UDP-2,4-diacetamido-2,4,6-trideoxy-beta-L-altropyranose hydrolase: pseG (G8759_29010).
Step 5: 2,4-Bis(acetamido)-2,4,6-trideoxy-beta-L-altropyranose <=> Pseudaminic acid. Reaction R09841. No gene is listed for this step.
Step 6: Pseudaminic acid <=> CMP-pseudaminic acid. Pseudaminic acid + CTP <=> CMP-pseudaminic acid + Diphosphate (R09843, EC 2.7.7.81). Catalysed by pseudaminic acid cytidylyltransferase: pseF (G8759_29015).

Serine biosynthesis, glycerate-3P => serine (module M00020, partly present):
Step 1: 3-Phospho-D-glycerate <=> 3-Phosphonooxypyruvate. 3-Phospho-D-glycerate + NAD+ <=> 3-Phosphonooxypyruvate + NADH + H+ (R01513, EC 1.1.1.95). Catalysed by D-3-phosphoglycerate dehydrogenase / 2-oxoglutarate reductase: serA (G8759_12830), G8759_28695, G8759_29680.
Step 2: 3-Phosphonooxypyruvate <=> O-Phospho-L-serine. O-Phospho-L-serine + 2-Oxoglutarate <=> 3-Phosphonooxypyruvate + L-Glutamate (R04173, EC 2.6.1.52). Catalysed by phosphoserine aminotransferase: G8759_12825, G8759_25535.
Step 3: O-Phospho-L-serine <=> L-Serine. Reaction R00582. No gene is listed for this step.

GABA biosynthesis, eukaryotes, putrescine => GABA (module M00135, partly present):
Step 1: Putrescine <=> N-Acetylputrescine. Reaction R01156. No gene is listed for this step.
Step 2: N-Acetylputrescine <=> N4-Acetylaminobutanal. N-Acetylputrescine + H2O + Oxygen <=> N4-Acetylaminobutanal + Ammonia + Hydrogen peroxide (R04025, EC 1.4.3.4). Catalysed by monoamine oxidase: G8759_34365.
Step 3: N4-Acetylaminobutanal <=> 4-Acetamidobutanoate. N4-Acetylaminobutanal + NAD+ + H2O <=> 4-Acetamidobutanoate + NADH + H+ (R05050, EC 1.2.1.3). Catalysed by aldehyde dehydrogenase (NAD+): G8759_16070.
Step 4: 4-Acetamidobutanoate <=> 4-Aminobutanoate. Reaction R01987. No gene is listed for this step.

Assimilatory nitrate reduction, nitrate => ammonia (module M00531, partly present):
Step 1: Nitrate <=> Nitrite. Nitrite + H2O + 2 Oxidized ferredoxin <=> Nitrate + 2 Reduced ferredoxin (R00791, EC 1.7.7.2). Catalysed by ferredoxin-nitrate reductase: G8759_17515.
Step 2: Nitrite <=> Ammonia. Ammonia + 3 NAD+ + 2 H2O <=> Nitrite + 3 NADH + 3 H+ (R00787, EC 1.7.1.15). Catalysed by nitrite reductase (NADH) large subunit: nirB (G8759_17495); nitrite reductase (NADH) small subunit: nirD (G8759_17490).

Glycogen degradation, glycogen => glucose-6P (module M00855, partly present):
Step 1: Starch <=> D-Glucose 1-phosphate. Starch + Orthophosphate <=> Amylose + D-Glucose 1-phosphate (R02111, EC 2.4.1.1). Catalysed by glycogen phosphorylase: glgP (G8759_22235); 4-alpha-glucanotransferase: malQ (G8759_03715).
Step 2: D-Glucose 1-phosphate <=> D-Glucose 6-phosphate (R08639, EC 5.4.2.2). Catalysed by phosphoglucomutase: G8759_06945.

Lutein biosynthesis, plants, lycopene => lutein (module M01040, partly present):
Step 1: Lycopene <=> delta-Carotene. Reaction R06963. No gene is listed for this step.
Step 2: delta-Carotene <=> alpha-Carotene (R06962, EC 5.5.1.19). Catalysed by lycopene beta-cyclase: G8759_29350.
Step 3: alpha-Carotene <=> Zeinoxanthin. alpha-Carotene + 2 Reduced ferredoxin + H+ + Oxygen <=> Zeinoxanthin + 2 Oxidized ferredoxin + H2O (R07530, EC 1.14.15.24). Catalysed by beta-carotene 3-hydroxylase: G8759_03835.
Step 4: Zeinoxanthin <=> Lutein. Reaction R07531. No gene is listed for this step.

UDP-GlcA biosynthesis, myo-inositol => GlcA => UDP-GlcA (module M00994, partly present):
Step 1: myo-Inositol <=> D-Glucuronate. myo-Inositol + Oxygen <=> D-Glucuronate + H2O (R01184, EC 1.13.99.1). Catalysed by inositol oxygenase: G8759_03945.
Step 2: D-Glucuronate <=> D-Glucuronate 1-phosphate. ATP + D-Glucuronate <=> ADP + D-Glucuronate 1-phosphate (R01476, EC 2.7.1.43). Catalysed by glucuronokinase: G8759_34665.
Step 3: D-Glucuronate 1-phosphate <=> UDP-glucuronate. Reaction R01381. No gene is listed for this step.

Further reactions:
* Delta7-Avenasterol <=> 5-Dehydroavenasterol. Delta7-Avenasterol + 2 Ferrocytochrome b5 + Oxygen + 2 H+ <=> 5-Dehydroavenasterol + 2 Ferricytochrome b5 + 2 H2O (R07486, EC 1.14.19.20). Catalysed by Delta7-sterol 5-desaturase: G8759_31065.
* Episterol <=> 5-Dehydroepisterol. Episterol + 2 Ferrocytochrome b5 + Oxygen + 2 H+ <=> 5-Dehydroepisterol + 2 Ferricytochrome b5 + 2 H2O (R07491, EC 1.14.19.20). Catalysed by Delta7-sterol 5-desaturase: G8759_31065.
* 3-Hydroxypropionyl-CoA <=> Propenoyl-CoA. 3-Hydroxypropionyl-CoA <=> Propenoyl-CoA + H2O (R03045, EC 4.2.1.17). Catalysed by 3-hydroxyacyl-CoA dehydrogenase / enoyl-CoA hydratase / 3-hydroxybutyryl-CoA epimerase: G8759_34390.
* 7,9,12-Octaketide intermediate 3 <=> Octaketide bicyclic intermediate. 7,9,12-Octaketide intermediate 3 <=> Octaketide bicyclic intermediate + H2O (R09305, EC 4.-.-.-). Catalysed by cyclase: G8759_04320.
* Lathosterol <=> 7-Dehydrocholesterol. Lathosterol + 2 Ferrocytochrome b5 + Oxygen + 2 H+ <=> 7-Dehydrocholesterol + 2 Ferricytochrome b5 + 2 H2O (R07215, EC 1.14.19.20). Catalysed by Delta7-sterol 5-desaturase: G8759_31065.
* Catechol <=> 2-Hydroxymuconate semialdehyde. Catechol + Oxygen <=> 2-Hydroxymuconate semialdehyde (R00816, EC 1.13.11.2). Catalysed by catechol 2,3-dioxygenase: G8759_04110.
* 2-Hydroxymuconate <=> gamma-Oxalocrotonate (R03966, EC 5.3.2.6). Catalysed by 4-oxalocrotonate tautomerase: G8759_15025, G8759_26660.
* 4-Methylcatechol <=> 2-Hydroxy-5-methyl-cis,cis-muconic semialdehyde. 4-Methylcatechol + Oxygen <=> 2-Hydroxy-5-methyl-cis,cis-muconic semialdehyde (R05295, EC 1.13.11.2). Catalysed by catechol 2,3-dioxygenase: G8759_04110.
* 2-Hydroxy-5-methyl-cis,cis-muconate <=> 2-Oxo-5-methyl-cis-muconate (R05389, EC 5.3.2.6). Catalysed by 4-oxalocrotonate tautomerase: G8759_15025, G8759_26660.
* 3-Oxo-OPC8-CoA <=> OPC6-CoA. OPC6-CoA + Acetyl-CoA <=> CoA + 3-Oxo-OPC8-CoA (R07891, EC 2.3.1.16). Catalysed by acetyl-CoA acyltransferase: G8759_35490.
* 3-Oxo-OPC6-CoA <=> OPC4-CoA. OPC4-CoA + Acetyl-CoA <=> CoA + 3-Oxo-OPC6-CoA (R07895, EC 2.3.1.16). Catalysed by acetyl-CoA acyltransferase: G8759_35490.
* 3-Oxo-OPC4-CoA <=> (+)-7-Isojasmonic acid CoA. (+)-7-Isojasmonic acid CoA + Acetyl-CoA <=> CoA + 3-Oxo-OPC4-CoA (R07899, EC 2.3.1.16). Catalysed by acetyl-CoA acyltransferase: G8759_35490.
* Pyruvate <=> Oxaloacetate. ATP + Pyruvate + HCO3- <=> ADP + Orthophosphate + Oxaloacetate (R00344, EC 6.4.1.1). Catalysed by pyruvate carboxylase: G8759_30870.
* (2S)-Ethylmalonyl-CoA <=> (2R)-Ethylmalonyl-CoA (R09979, EC 5.1.99.1). Catalysed by methylmalonyl-CoA/ethylmalonyl-CoA epimerase: mce.
* 2-Oxoglutarate <=> L-Glutamate. L-Glutamate + NADP+ + H2O <=> 2-Oxoglutarate + Ammonia + NADPH + H+ (R00248, EC 1.4.1.13). Catalysed by glutamate synthase (NADPH) large chain: gltB (G8759_25700); glutamate synthase (NADPH) small chain: G8759_25705.
* D-Erythrose 4-phosphate + Glycerone phosphate <=> Sedoheptulose 1,7-bisphosphate. Sedoheptulose 1,7-bisphosphate <=> Glycerone phosphate + D-Erythrose 4-phosphate (R01829, EC 4.1.2.13). Catalysed by fructose-bisphosphate aldolase, class II: fbaA.
* 5'-Methylthioadenosine <=> 5-Methylthio-D-ribose. 5'-Methylthioadenosine + H2O <=> Adenine + 5-Methylthio-D-ribose (R01401, EC 3.2.2.9). Catalysed by adenosylhomocysteine nucleosidase: G8759_07755.
* 5-Methylthio-D-ribose <=> S-Methyl-5-thio-D-ribose 1-phosphate. ATP + 5-Methylthio-D-ribose <=> ADP + S-Methyl-5-thio-D-ribose 1-phosphate (R04143, EC 2.7.1.100). Catalysed by 5-methylthioribose kinase: G8759_01215.
* 5'-Methylthioadenosine <=> S-Methyl-5-thio-D-ribose 1-phosphate. 5'-Methylthioadenosine + Orthophosphate <=> Adenine + S-Methyl-5-thio-D-ribose 1-phosphate (R01402, EC 2.4.2.28). Catalysed by purine-nucleoside/S-methyl-5'-thioadenosine phosphorylase / adenosine deaminase: pgeF.
* (S)-3-Hydroxy-3-methylglutaryl-CoA <=> (R)-Mevalonate. (R)-Mevalonate + CoA + 2 NADP+ <=> (S)-3-Hydroxy-3-methylglutaryl-CoA + 2 NADPH + 2 H+ (R02082, EC 1.1.1.34). Catalysed by hydroxymethylglutaryl-CoA reductase (NADPH): G8759_25390.
* (5S,6S)-6-Amino-5-hydroxycyclohexa-1,3-diene-1-carboxylate <=> (1R,6S)-6-Amino-5-oxocyclohex-2-ene-1-carboxylate (R09707, EC 5.3.3.17). Catalysed by trans-2,3-dihydro-3-hydroxyanthranilate isomerase: G8759_18370.
* 5-Oxopentanoate <=> Glutarate. 5-Oxopentanoate + NAD+ + H2O <=> Glutarate + NADH + H+ (R02401, EC 1.2.1.20). Catalysed by succinate-semialdehyde dehydrogenase / glutarate-semialdehyde dehydrogenase: G8759_20960, G8759_33570.
* (S)-2-Hydroxyglutarate <=> 2-Oxoglutarate. (S)-2-Hydroxyglutarate + Quinone <=> 2-Oxoglutarate + Hydroquinone (R12217, EC 1.1.5.13). Catalysed by (S)-2-hydroxyglutarate dehydrogenase: lhgO (G8759_03910).
* Glutaryl-CoA <=> Crotonoyl-CoA. Glutaryl-CoA + Electron-transferring flavoprotein <=> Crotonoyl-CoA + Reduced electron-transferring flavoprotein + CO2 (R02488, EC 1.3.8.6). Catalysed by glutaryl-CoA dehydrogenase: G8759_16275.
* L-2-Aminoadipate 6-semialdehyde <=> L-2-Aminoadipate (R13037). Catalysed by L-aminoadipate-semialdehyde dehydrogenase: G8759_07175.
* Hydroxypyruvate <=> D-Glycerate. D-Glycerate + NAD+ <=> Hydroxypyruvate + NADH + H+ (R01388, EC 1.1.1.29). Catalysed by glycerate dehydrogenase: G8759_32340.
* D-Glycerate <=> 2-Phospho-D-glycerate. D-Glycerate + ATP <=> 2-Phospho-D-glycerate + ADP (R08572, EC 2.7.1.165). Catalysed by glycerate 2-kinase: G8759_32360.
* (GlcN)1 (Ino(acyl)-P)1 (Man)2 (EtN)1 (P)1 <=> (GlcN)1 (Ino(acyl)-P)1 (Man)3 (EtN)1 (P)1. Dolichyl phosphate D-mannose + G00148 <=> Dolichyl phosphate + G00149 (R05922, EC 2.4.1.-). Catalysed by GPI mannosyltransferase 3: G8759_15710.
* 2-Methoxy-6-all-trans-polyprenyl-1,4-benzoquinol <=> 5-Methoxy-2-methyl-3-(all-trans-polyprenyl)benzene-1,4-diol. S-Adenosyl-L-methionine + 2-Methoxy-6-all-trans-polyprenyl-1,4-benzoquinol <=> S-Adenosyl-L-homocysteine + 5-Methoxy-2-methyl-3-(all-trans-polyprenyl)benzene-1,4-diol (R09737, EC 2.1.1.201). Catalysed by demethylmenaquinone methyltransferase / 2-methoxy-6-polyprenyl-1,4-benzoquinol methylase: ubiE.
* Xylitol <=> D-Xylulose. Xylitol + NAD+ <=> D-Xylulose + NADH + H+ (R01896, EC 1.1.1.14). Catalysed by L-iditol 2-dehydrogenase: G8759_06365, G8759_32860.
* D-Xylulose <=> D-Xylulose 5-phosphate. ATP + D-Xylulose <=> ADP + D-Xylulose 5-phosphate (R01639, EC 2.7.1.17). Catalysed by xylulokinase: G8759_34810.
* (GlcA)2 (GlcNAc)1 (S)1 <=> (GlcA)1 (GlcNAc)1 (S)1. G13040 + H2O <=> G09660 + D-Glucuronate (R07818, EC 3.2.1.31). Catalysed by beta-glucuronidase: G8759_05740.
* Phenylacetyl-CoA <=> 2-(1,2-Epoxy-1,2-dihydrophenyl)acetyl-CoA. Phenylacetyl-CoA + Oxygen + NADPH + H+ <=> 2-(1,2-Epoxy-1,2-dihydrophenyl)acetyl-CoA + H2O + NADP+ (R09838, EC 1.14.13.149). Catalysed by ring-1,2-phenylacetyl-CoA epoxidase subunit PaaE: G8759_01075, G8759_02970.
* 2-(1,2-Epoxy-1,2-dihydrophenyl)acetyl-CoA <=> 2-Oxepin-2(3H)-ylideneacetyl-CoA (R09837, EC 5.3.3.18). Catalysed by 2-(1,2-epoxy-1,2-dihydrophenyl)acetyl-CoA isomerase: G8759_24415.
* 3-Oxo-5,6-dehydrosuberyl-CoA <=> 5-Carboxy-2-pentenoyl-CoA. 3-Oxo-5,6-dehydrosuberyl-CoA + CoA <=> 5-Carboxy-2-pentenoyl-CoA + Acetyl-CoA (R09839, EC 2.3.1.223). Catalysed by 2-(1,2-epoxy-1,2-dihydrophenyl)acetyl-CoA isomerase: G8759_24415.
* 5-Carboxy-2-pentenoyl-CoA <=> (3S)-3-Hydroxyadipyl-CoA. 5-Carboxy-2-pentenoyl-CoA + H2O <=> (3S)-3-Hydroxyadipyl-CoA (R06942, EC 4.2.1.17). Catalysed by 3-hydroxyacyl-CoA dehydrogenase / enoyl-CoA hydratase / 3-hydroxybutyryl-CoA epimerase: G8759_34390.
* (3S)-3-Hydroxyadipyl-CoA <=> 3-Oxoadipyl-CoA. (3S)-3-Hydroxyadipyl-CoA + NAD+ <=> 3-Oxoadipyl-CoA + NADH + H+ (R06941, EC 1.1.1.157, 1.1.1.35). Catalysed by 3-hydroxybutyryl-CoA dehydrogenase: G8759_01280; 3-hydroxyacyl-CoA dehydrogenase / enoyl-CoA hydratase / 3-hydroxybutyryl-CoA epimerase: G8759_34390.
* 3-Oxoadipyl-CoA <=> Succinyl-CoA. Succinyl-CoA + Acetyl-CoA <=> CoA + 3-Oxoadipyl-CoA (R00829, EC 2.3.1.16). Catalysed by acetyl-CoA acyltransferase: G8759_35490.
* Glycine <=> Iminoglycine. Glycine + Oxygen <=> Iminoglycine + Hydrogen peroxide (R07463, EC 1.4.3.19). Catalysed by glycine oxidase: G8759_07880.
* (Z)-But-2-ene-1,2,3-tricarboxylate <=> (2S,3R)-3-Hydroxybutane-1,2,3-tricarboxylate. (2S,3R)-3-Hydroxybutane-1,2,3-tricarboxylate <=> (Z)-But-2-ene-1,2,3-tricarboxylate + H2O (R04425, EC 4.2.1.99). Catalysed by aconitate hydratase A / 2-methylisocitrate dehydratase: G8759_08975.
* Oxaloacetate <=> L-Aspartate. L-Aspartate + 2-Oxoglutarate <=> Oxaloacetate + L-Glutamate (R00355, EC 2.6.1.1). Catalysed by aspartate aminotransferase: G8759_04740.
* Pyruvate <=> L-Alanine. L-Alanine + 2-Oxoglutarate <=> Pyruvate + L-Glutamate (R00258, EC 2.6.1.2). Catalysed by alanine-synthesizing transaminase: G8759_15880.
* Coenzyme M 7-mercaptoheptanoylthreonine-phosphate heterodisulfide <=> Coenzyme B + Coenzyme M. Coenzyme M 7-mercaptoheptanoylthreonine-phosphate heterodisulfide + Dihydromethanophenazine <=> Coenzyme B + Coenzyme M + Methanophenazine (R04540, EC 1.8.98.1). Catalysed by heterodisulfide reductase subunit D: G8759_01960.
* Anthraniloyl-CoA <=> 2-Methylquinolin-4-ol. Anthraniloyl-CoA + 2 Malonyl-CoA <=> 2-Methylquinolin-4-ol + 3 CO2 + 3 CoA (R12049, EC 2.3.1.-). Catalysed by acyl carrier protein: G8759_01090, G8759_14215, G8759_17455, G8759_28745, acpP (G8759_33545).
* Indoleglycerol phosphate <=> Indole. Indoleglycerol phosphate <=> Indole + D-Glyceraldehyde 3-phosphate (R02340, EC 4.2.1.20). Catalysed by tryptophan synthase alpha chain: G8759_01610; tryptophan synthase beta chain: trpB; tryptophan synthase beta chain: G8759_24465.
* Acetate <=> Acetyl-CoA. ATP + Acetate + CoA <=> AMP + Diphosphate + Acetyl-CoA (R00235, EC 6.2.1.1). Catalysed by acetyl-CoA synthetase: acs (G8759_12945).
* 5,10-Methylenetetrahydrofolate <=> 5-Methyltetrahydrofolate. 5-Methyltetrahydrofolate + NAD+ <=> 5,10-Methylenetetrahydrofolate + NADH + H+ (R07168, EC 1.5.1.54). Catalysed by methylenetetrahydrofolate reductase (NADH): metF (G8759_13455).
* 2-Oxo-3-hydroxy-4-phosphobutanoate <=> O-Phospho-4-hydroxy-L-threonine. O-Phospho-4-hydroxy-L-threonine + 2-Oxoglutarate <=> 2-Oxo-3-hydroxy-4-phosphobutanoate + L-Glutamate (R05085, EC 2.6.1.52). Catalysed by phosphoserine aminotransferase: G8759_12825, G8759_25535.
* 3-Amino-2-oxopropyl phosphate <=> Pyridoxine phosphate. 3-Amino-2-oxopropyl phosphate + 1-Deoxy-D-xylulose 5-phosphate <=> Pyridoxine phosphate + Orthophosphate + 2 H2O (R05838, EC 2.6.99.2). Catalysed by pyridoxine 5-phosphate synthase: G8759_35140.
* Pyridoxine phosphate <=> Pyridoxal phosphate. Pyridoxine phosphate + Oxygen <=> Hydrogen peroxide + Pyridoxal phosphate (R00278, EC 1.4.3.5). Catalysed by pyridoxamine 5'-phosphate oxidase: pdxH (G8759_12960), G8759_15790.
* D-Glyceraldehyde 3-phosphate <=> 3-Phospho-D-glycerate. D-Glyceraldehyde 3-phosphate + NADP+ + H2O <=> 3-Phospho-D-glycerate + NADPH + H+ (R01058, EC 1.2.1.9). Catalysed by glyceraldehyde-3-phosphate dehydrogenase (NADP+): G8759_16780.
* Thiamin monophosphate <=> Thiamine. Thiamin monophosphate + H2O <=> Thiamine + Orthophosphate (R02135, EC 3.1.3.1, 3.1.3.100). Catalysed by alkaline phosphatase: G8759_16685; ribosome biogenesis GTPase / thiamine phosphate phosphatase: rsgA (G8759_33875).
* Thiamine <=> Thiamin diphosphate. ATP + Thiamine <=> AMP + Thiamin diphosphate (R00619, EC 2.7.6.2). Catalysed by thiamine pyrophosphokinase: G8759_31745.
* L-Tryptophan <=> Tryptamine. L-Tryptophan <=> Tryptamine + CO2 (R00685, EC 4.1.1.105, 4.1.1.28). Catalysed by aromatic-L-amino-acid/L-tryptophan decarboxylase: G8759_13600.
* 2-trans,6-trans-Farnesal <=> Farnesoic acid. 2-trans,6-trans-Farnesal + NAD+ + H2O <=> Farnesoic acid + NADH + H+ (R08146, EC 1.2.1.3). Catalysed by aldehyde dehydrogenase (NAD+): G8759_16070.
* (S)-Malate <=> Glyoxylate. (S)-Malate + CoA <=> Acetyl-CoA + H2O + Glyoxylate (R00472, EC 2.3.3.9). Catalysed by malate synthase: G8759_20950.
* L-Threonine <=> 2-Oxobutanoate. L-Threonine <=> 2-Oxobutanoate + Ammonia (R00996, EC 4.3.1.19). Catalysed by threonine dehydratase: ilvA.
* (Gal)1 (GlcNAc)2 (S)1 <=> (Gal)1 (GlcNAc)1 (S)1. G13074 + H2O <=> G01391 + N-Acetyl-D-glucosamine (R07809, EC 3.2.1.52). Catalysed by hexosaminidase: G8759_05835, G8759_12810, G8759_16720, G8759_24445, G8759_29390, G8759_32435, G8759_32725.
* (Gal)1 (GlcNAc)2 (S)2 <=> (Gal)1 (GlcNAc)1 (S)1. G13073 + H2O <=> G01391 + N-Acetyl-D-glucosamine 6-sulfate (R07810, EC 3.2.1.52). Catalysed by hexosaminidase: G8759_05835, G8759_12810, G8759_16720, G8759_24445, G8759_29390, G8759_32435, G8759_32725.
* S-Adenosyl-L-homocysteine <=> S-Ribosyl-L-homocysteine. S-Adenosyl-L-homocysteine + H2O <=> S-Ribosyl-L-homocysteine + Adenine (R00194, EC 3.2.2.9). Catalysed by adenosylhomocysteine nucleosidase: G8759_07755.
* 7,8-Dihydroneopterin 3'-triphosphate <=> 6-Pyruvoyltetrahydropterin. 7,8-Dihydroneopterin 3'-triphosphate <=> 6-Pyruvoyltetrahydropterin + Triphosphate (R04286, EC 4.2.3.12). Catalysed by 6-pyruvoyltetrahydropterin/6-carboxytetrahydropterin synthase: G8759_06760, G8759_23190.
* N-Acetyl-D-mannosamine 6-phosphate <=> N-Acetylneuraminate 9-phosphate. N-Acetylneuraminate 9-phosphate + Orthophosphate <=> N-Acetyl-D-mannosamine 6-phosphate + Phosphoenolpyruvate + H2O (R04435, EC 2.5.1.56). Catalysed by N-acetylneuraminate synthase: G8759_19535.
* L-Tyrosine <=> Tyramine. L-Tyrosine <=> Tyramine + CO2 (R00736, EC 4.1.1.28). Catalysed by aromatic-L-amino-acid/L-tryptophan decarboxylase: G8759_13600.
* Ammonia <=> L-Glutamine. ATP + L-Glutamate + Ammonia <=> ADP + Orthophosphate + L-Glutamine (R00253, EC 6.3.1.2). Catalysed by glutamine synthetase: G8759_06895, G8759_24655, G8759_24690.
* Propanoyl-CoA <=> Propenoyl-CoA. Electron-transferring flavoprotein + Propanoyl-CoA <=> Reduced electron-transferring flavoprotein + Propenoyl-CoA (R04432, EC 1.3.8.1). Catalysed by butyryl-CoA dehydrogenase: G8759_08035.
* 3-Oxopropanoate <=> Acetyl-CoA. 3-Oxopropanoate + CoA + NAD+ <=> Acetyl-CoA + CO2 + NADH + H+ (R00705, EC 1.2.1.18, 1.2.1.27). Catalysed by malonate-semialdehyde dehydrogenase (acetylating) / methylmalonate-semialdehyde dehydrogenase: G8759_09140.
* 3-Oxopropanoate <=> Acetyl-CoA. 3-Oxopropanoate + CoA + NADP+ <=> Acetyl-CoA + CO2 + NADPH + H+ (R00706, EC 1.2.1.18). Catalysed by malonate-semialdehyde dehydrogenase (acetylating) / methylmalonate-semialdehyde dehydrogenase: G8759_09140.
* Dihydroceramide <=> N-Acylsphingosine. Dihydroceramide + 2 Ferrocytochrome b5 + Oxygen + 2 H+ <=> N-Acylsphingosine + 2 Ferricytochrome b5 + 2 H2O (R06519, EC 1.14.19.17). Catalysed by sphingolipid 4-desaturase/C4-monooxygenase: G8759_04750.
* L-Xylulose 5-phosphate <=> L-Ribulose 5-phosphate. L-Ribulose 5-phosphate <=> L-Xylulose 5-phosphate (R03244, EC 5.1.3.22). Catalysed by L-ribulose-5-phosphate 3-epimerase: G8759_01650.
* L-Ribulose 5-phosphate <=> D-Xylulose 5-phosphate (R05850, EC 5.1.3.4). Catalysed by L-ribulose-5-phosphate 4-epimerase: G8759_04620.
* 4'-Dephosphorylated 1-PEtN-KDO-lipid A <=> H. pylori KDO-lipid A. 4'-Dephosphorylated 1-PEtN-KDO-lipid A + H2O <=> H. pylori KDO-lipid A + (R)-3-(Tetradecanoyloxy)hexadecanoic acid (R12204, EC 3.1.1.-). Catalysed by lipid A 3-O-deacylase: G8759_06390, G8759_15750.
* UDP-glucose <=> Amylose. UDP-glucose + Amylose <=> UDP + Amylose (R00292, EC 2.4.1.11). Catalysed by glycogen synthase: G8759_03805.
* 3-Aminopropanal <=> beta-Alanine. 3-Aminopropanal + NAD+ + H2O <=> beta-Alanine + NADH + H+ (R00904, EC 1.2.1.3). Catalysed by aldehyde dehydrogenase (NAD+): G8759_16070.
* 8-Amino-7-(carboxyamino)nonanoate <=> Dethiobiotin. 8-Amino-7-(carboxyamino)nonanoate + ATP <=> Dethiobiotin + ADP + Orthophosphate (R12934, EC 6.3.3.3). Catalysed by dethiobiotin synthetase: bioD.
* CDP-3,6-dideoxy-D-glucose <=> CDP-3,6-dideoxy-D-mannose (R04266, EC 5.1.3.10). Catalysed by CDP-paratose 2-epimerase: G8759_02995, G8759_17885.
* L-Glutamate + L-Cysteine <=> gamma-L-Glutamyl-L-cysteine. ATP + L-Glutamate + L-Cysteine <=> ADP + Orthophosphate + gamma-L-Glutamyl-L-cysteine (R00894, EC 6.3.2.2). Catalysed by glutamate---cysteine ligase / carboxylate-amine ligase: G8759_19445.
* L-Histidine <=> Hercynine. L-Histidine + 3 S-Adenosyl-L-methionine + H+ <=> Hercynine + 3 S-Adenosyl-L-homocysteine (R01169, EC 2.1.1.44). Catalysed by L-histidine Nalpha-methyltransferase: egtD (G8759_33700).
* Decaprenol phosphate + UDP-N-acetyl-D-glucosamine <=> GlcNAc-pyrophosphoryldecaprenol. UDP-N-acetyl-D-glucosamine + Decaprenol phosphate <=> UMP + GlcNAc-pyrophosphoryldecaprenol (R12075, EC 2.7.8.35). Catalysed by UDP-GlcNAc:undecaprenyl-phosphate/decaprenyl-phosphate GlcNAc-1-phosphate transferase: G8759_10485.
* 1D-myo-Inositol 3-phosphate <=> myo-Inositol. 1D-myo-Inositol 3-phosphate + H2O <=> myo-Inositol + Orthophosphate (R01187, EC 3.1.3.25). Catalysed by myo-inositol-1(or 4)-monophosphatase: G8759_20385.
* D-Ribulose 5-phosphate + Formaldehyde <=> D-arabino-Hex-3-ulose 6-phosphate (R05338, EC 4.1.2.43). Catalysed by 3-hexulose-6-phosphate synthase: G8759_32855.
* 5-Hydroxy-L-tryptophan <=> Serotonin. 5-Hydroxy-L-tryptophan <=> Serotonin + CO2 (R02701, EC 4.1.1.28). Catalysed by aromatic-L-amino-acid/L-tryptophan decarboxylase: G8759_13600.
* 3,4-Dihydroxy-L-phenylalanine <=> Dopamine. 3,4-Dihydroxy-L-phenylalanine <=> Dopamine + CO2 (R02080, EC 4.1.1.28). Catalysed by aromatic-L-amino-acid/L-tryptophan decarboxylase: G8759_13600.
* (S)-Malate <=> Pyruvate + CO2. (S)-Malate + NADP+ <=> Pyruvate + CO2 + NADPH + H+ (R00216, EC 1.1.1.40). Catalysed by malate dehydrogenase (oxaloacetate-decarboxylating)(NADP+): G8759_13415.
* 1-Acyl-sn-glycerol 3-phosphate <=> Phosphatidate. Phosphatidate + CoA <=> 1-Acyl-sn-glycerol 3-phosphate + Acyl-CoA (R02241, EC 2.3.1.51). Catalysed by 1-acyl-sn-glycerol-3-phosphate acyltransferase: G8759_02350, G8759_09665.
* UDP-N-acetyl-D-galactosamine <=> UDP-N-acetyl-D-galactosaminuronic acid. UDP-N-acetyl-D-galactosamine + 2 NAD+ + H2O <=> UDP-N-acetyl-D-galactosaminuronic acid + 2 NADH + 2 H+ (R06894, EC 1.1.1.-). Catalysed by UDP-N-acetyl-D-glucosamine/UDP-N-acetyl-D-galactosamine dehydrogenase: G8759_15325, G8759_28155.
* Canthaxanthin <=> Phoenicoxanthin. Canthaxanthin + 2 Reduced ferredoxin + H+ + Oxygen <=> Phoenicoxanthin + 2 Oxidized ferredoxin + H2O (R07568, EC 1.14.15.24). Catalysed by beta-carotene 3-hydroxylase: G8759_03835.
* Phoenicoxanthin <=> Astaxanthin. Phoenicoxanthin + 2 Reduced ferredoxin + H+ + Oxygen <=> Astaxanthin + 2 Oxidized ferredoxin + H2O (R07572, EC 1.14.15.24). Catalysed by beta-carotene 3-hydroxylase: G8759_03835.
* 1,6-Anhydro-N-acetyl-beta-muramate <=> N-Acetylmuramic acid 6-phosphate. ATP + 1,6-Anhydro-N-acetyl-beta-muramate + H2O <=> ADP + N-Acetylmuramic acid 6-phosphate (R12755, EC 2.7.1.170). Catalysed by anhydro-N-acetylmuramic acid kinase: G8759_35505.
* Prephenate <=> 3-(4-Hydroxyphenyl)pyruvate. Prephenate + NAD+ <=> 3-(4-Hydroxyphenyl)pyruvate + CO2 + NADH + H+ (R01728, EC 1.3.1.12). Catalysed by prephenate dehydrogenase: G8759_09600.
* Succinate semialdehyde <=> Succinate. Succinate semialdehyde + NAD+ + H2O <=> Succinate + NADH + H+ (R00713, EC 1.2.1.16). Catalysed by succinate-semialdehyde dehydrogenase / glutarate-semialdehyde dehydrogenase: G8759_20960, G8759_33570.
* Succinate semialdehyde <=> Succinate. Succinate semialdehyde + NADP+ + H2O <=> Succinate + NADPH + H+ (R00714, EC 1.2.1.16, 1.2.1.79). Catalysed by succinate-semialdehyde dehydrogenase / glutarate-semialdehyde dehydrogenase: G8759_20960, G8759_33570.
* Pectin <=> Pectate. Pectin + n H2O <=> n Methanol + Pectate (R02362, EC 3.1.1.11). Catalysed by pectinesterase: G8759_22635, G8759_24305.
* L-Arogenate <=> L-Phenylalanine. L-Arogenate <=> L-Phenylalanine + H2O + CO2 (R00691, EC 4.2.1.51). Catalysed by chorismate mutase / prephenate dehydratase: pheA.
* N-Acetyl-D-mannosamine <=> N-Acetylneuraminate. N-Acetylneuraminate + Orthophosphate <=> N-Acetyl-D-mannosamine + Phosphoenolpyruvate + H2O (R01804, EC 2.5.1.56). Catalysed by N-acetylneuraminate synthase: G8759_19535.
* L-Glutamate 5-semialdehyde <=> L-Glutamate. L-Glutamate 5-semialdehyde + NADP+ + H2O <=> L-Glutamate + NADPH + H+ (R13148, EC 1.2.1.88). Catalysed by 1-pyrroline-5-carboxylate dehydrogenase: pruA (G8759_01835).
* Thiosulfate <=> Tetrathionate. 2 Thiosulfate + 2 Ferricytochrome c <=> Tetrathionate + 2 Ferrocytochrome c (R00029, EC 1.8.2.2). Catalysed by thiosulfate dehydrogenase: G8759_34545.
* GDP-4-dehydro-6-deoxy-D-mannose <=> GDP-L-fucose. GDP-L-fucose + NADP+ <=> GDP-4-dehydro-6-deoxy-D-mannose + NADPH + H+ (R05692, EC 1.1.1.271). Catalysed by GDP-L-fucose synthase: G8759_35530.
* UDP-N-acetyl-alpha-D-glucosamine <=> UDP-N-acetyl-D-mannosamine (R00420, EC 5.1.3.14). Catalysed by UDP-N-acetylglucosamine 2-epimerase (non-hydrolysing): wecB (G8759_15450), wecB (G8759_28120).
* Hexadecanoic acid <=> Palmitoyl-CoA. ATP + Hexadecanoic acid + CoA <=> AMP + Palmitoyl-CoA + Diphosphate (R01280, EC 6.2.1.3). Catalysed by long-chain-fatty-acid---CoA ligase: G8759_04185, G8759_08905, G8759_28765, G8759_32960.
* Ubiquinone + NADH + H+ => Ubiquinol + NAD+. Ubiquinone + NADH + H+ + 4 H+ <=> Ubiquinol + NAD+ + 4 H+ (R11945, EC 7.1.1.2). Catalysed by NADH-quinone oxidoreductase subunit A: G8759_33450, G8759_35435; NADH-quinone oxidoreductase subunit B: G8759_33440, G8759_35440; NADH-quinone oxidoreductase subunit C: G8759_26885, G8759_35445; NADH-quinone oxidoreductase subunit D: G8759_00130, G8759_35450; NADH-quinone oxidoreductase subunit E: nuoE (G8759_35455); NADH-quinone oxidoreductase subunit F: nuoF (G8759_35460); NADH-quinone oxidoreductase subunit G: G8759_35465; NADH-quinone oxidoreductase subunit H: G8759_25425, nuoH (G8759_35470); NADH-quinone oxidoreductase subunit I: G8759_35475; NADH-quinone oxidoreductase subunit J: G8759_05115, G8759_35480; NADH-quinone oxidoreductase subunit K: nuoK (G8759_01025); NADH-quinone oxidoreductase subunit L: nuoL (G8759_01020), G8759_14210, G8759_34630; NADH-quinone oxidoreductase subunit M: G8759_01015, G8759_34625; NADH-quinone oxidoreductase subunit N: G8759_01010; NAD(P)H-quinone oxidoreductase subunit 4L: nuoK (G8759_34645).
* D-Ribose 5-phosphate <=> 5-Phospho-alpha-D-ribose 1-diphosphate. ATP + D-Ribose 5-phosphate <=> AMP + 5-Phospho-alpha-D-ribose 1-diphosphate (R01049, EC 2.7.6.1). Catalysed by ribose-phosphate pyrophosphokinase: G8759_26480.
* Thiosulfate <=> Sulfate. Thiosulfate + 5 H2O + 8 Ferricytochrome c <=> 2 Sulfate + 8 Ferrocytochrome c + 10 H+ (R10151). Catalysed by sulfane dehydrogenase subunit SoxC: soxC (G8759_32395); S-disulfanyl-L-cysteine oxidoreductase SoxD: G8759_32400.
* Plastoquinol + Oxidized plastocyanin => Plastoquinone + Reduced plastocyanin. Plastoquinol + 2 Oxidized plastocyanin + 2 H+ <=> Plastoquinone + 2 Reduced plastocyanin + 4 H+ (R03817, EC 7.1.1.6). Catalysed by cytochrome b6-f complex iron-sulfur subunit: G8759_15980.
* 2-Oxoadipate <=> Glutaryl-CoA. 2-Oxoadipate + CoA + NAD+ <=> Glutaryl-CoA + CO2 + NADH + H+ (R01933, EC 1.2.1.-). Catalysed by dihydrolipoyl dehydrogenase: lpdA; 2-oxoglutarate dehydrogenase E2 component (dihydrolipoamide succinyltransferase): G8759_24575, odhB.
